One subsystem of Path2Models BMID000000141264, a genome-scale metabolic model of Acetobacter pasteurianus IFO 3283-12: 21 reactions and 17 genes.
The model assigns no subsystems; reactions are grouped by the KEGG pathway of their KEGG reaction, so a group may be only a fragment of its pathway. Arrows are two-way because the pipeline did not curate directions.

1. UTP:alpha-D-glucose-1-phosphate uridylyltransferase, EC 2.7.7.9
   H(+) + diphosphate(3-) + UDP-D-glucose(2-) <-> H(+) + UTP (3-) + alpha-D-glucose 1-phosphate(2-)  (intracellular)
   Genes: APA12_11170
   KEGG R00289

2. alpha-D-Glucose 1-phosphate 1,6-phosphomutase, EC 5.4.2.10, 5.4.2.2, 5.4.2.5, 5.4.2.6, 5.4.2.8
   alpha-D-glucose 6-phosphate(2-) <-> alpha-D-glucose 1-phosphate(2-)  (intracellular)
   Genes: APA12_15810
   KEGG R00959

3. UTP:N-acetyl-alpha-D-glucosamine-1-phosphate uridylyltransferase, EC 2.7.7.23
   H(+) + diphosphate(3-) + UDP-N-acetyl-alpha-D-glucosamine(2-) <-> H(+) + UTP (3-) + N-acetyl-alpha-D-glucosamine 1-phosphate(2-)  (intracellular)
   Genes: APA12_16150
   KEGG R00416

4. Acetyl-CoA:D-glucosamine-1-phosphate N-acetyltransferase, EC 2.3.1.157
   H(+) + CoA + N-acetyl-alpha-D-glucosamine 1-phosphate(2-) <-> acetyl-CoA(4-) + alpha-D-glucosamine 1-phosphate(1-)  (intracellular)
   Genes: APA12_16150
   KEGG R05332

5. acetyl-CoA:D-glucosamine-6-phosphate N-acetyltransferase, EC 2.3.1.4
   H(+) + CoA + N-acetyl-D-glucosamine 6-phosphate <-> acetyl-CoA(4-) + 2-ammonio-2-deoxy-D-glucopyranose 6-phosphate(1-)  (intracellular)
   Genes: APA12_00490
   KEGG R02058

6. L-glutamine:D-fructose-6-phosphate isomerase (deaminating), EC 2.6.1.16
   L-glutamine zwitterion + beta-D-fructofuranose 6-phosphate(2-) <-> 2-ammonio-2-deoxy-D-glucopyranose 6-phosphate(1-) + L-glutamate  (intracellular)
   Genes: APA12_16160
   KEGG R00768

7. N-Acetyl-D-glucosamine-6-phosphate amidohydrolase, EC 3.5.1.25
   H2O + N-acetyl-D-glucosamine 6-phosphate <-> acetate + 2-ammonio-2-deoxy-D-glucopyranose 6-phosphate(1-)  (intracellular)
   Genes: APA12_00490
   KEGG R02059

8. D-Glucosamine 1-phosphate 1,6-phosphomutase, EC 5.4.2.10, 5.4.2.2
   alpha-D-glucosamine 1-phosphate(1-) <-> 2-ammonio-2-deoxy-D-glucopyranose 6-phosphate(1-)  (intracellular)
   Genes: APA12_26140
   KEGG R02060

9. D-glucosamine-6-phosphate aminohydrolase (ketol isomerizing), EC 3.5.99.6
   H2O + 2-ammonio-2-deoxy-D-glucopyranose 6-phosphate(1-) <-> NH4(+) + beta-D-fructofuranose 6-phosphate(2-)  (intracellular)
   Genes: APA12_16160
   KEGG R00765

10. alpha-D-Glucose 6-phosphate ketol-isomerase, EC 5.3.1.9
   beta-D-fructofuranose 6-phosphate(2-) <-> alpha-D-glucose 6-phosphate(2-)  (intracellular)
   Genes: APA12_23120
   KEGG R02740

11. ATP:D-fructose 6-phosphotransferase, EC 2.7.1.1, 2.7.1.4
   H(+) + ADP + beta-D-fructofuranose 6-phosphate(2-) <-> beta-D-fructofuranose + ATP  (intracellular)
   Genes: APA12_14900
   KEGG R00760, R00867

12. D-mannose-6-phosphate aldose-ketose-isomerase, EC 5.3.1.8
   beta-D-fructofuranose 6-phosphate(2-) <-> D-mannopyranose 6-phosphate(2-)  (intracellular)
   Genes: APA12_06900
   KEGG R00772, R01819

13. D-mannose 6-phosphate 1,6-phosphomutase, EC 5.4.2.8
   alpha-D-mannose 1-phosphate(2-) <-> D-mannopyranose 6-phosphate(2-)  (intracellular)
   Genes: APA12_11180
   KEGG R01818

14. UDP-glucose 4-epimerase, EC 5.1.3.2
   UDP-D-glucose(2-) <-> UDP-alpha-D-galactose  (intracellular)
   Genes: APA12_08610
   KEGG R00291

15. UDP-glucuronate 4-epimerase, EC 5.1.3.6
   UDP-alpha-D-galacturonate <-> UDP-alpha-D-glucuronate(3-)  (intracellular)
   Genes: APA12_24140
   KEGG R01385

16. UDP-glucose:NAD+ 6-oxidoreductase, EC 1.1.1.22
   H2O + UDP-D-glucose(2-) + 2 NAD(+) <-> 3 H(+) + 2 NADH(2-) + UDP-alpha-D-glucuronate(3-)  (intracellular)
   Genes: APA12_17690
   KEGG R00286

17. UDP-N-acetylmuramate:NADP+ oxidoreductase, EC 1.1.1.158
   H(+) + NADH(2-) + UDP-N-acetyl-3-O-(1-carboxylatovinyl)-alpha-D-glucosamine <-> UDP-N-acetyl-alpha-D-muramate + NAD(+)  (intracellular)
   Genes: APA12_19010
   KEGG R03191

18. UDP-N-acetylmuramate:NADP+ oxidoreductase, EC 1.1.1.158
   H(+) + UDP-N-acetyl-3-O-(1-carboxylatovinyl)-alpha-D-glucosamine + NADPH <-> NADP(+) + UDP-N-acetyl-alpha-D-muramate  (intracellular)
   Genes: APA12_19010
   KEGG R03192

19. Phosphoenolpyruvate:UDP-N-acetyl-D-glucosamine 1-carboxyvinyl-transferase, EC 2.5.1.7
   UDP-N-acetyl-alpha-D-glucosamine(2-) + phosphoenolpyruvate <-> UDP-N-acetyl-3-O-(1-carboxylatovinyl)-alpha-D-glucosamine + phosphate  (intracellular)
   Genes: APA12_03880
   KEGG R00660

20. N-acetylmuramate 6-phosphate hydro-lyase (N-acetyl-D-glucosamine 6-phosphate forming), EC 4.2.1.126
   (R)-lactate + N-acetyl-D-glucosamine 6-phosphate <-> N-acetyl-beta-muramate 6-phosphate + H2O  (intracellular)
   Genes: APA12_04290
   KEGG R08555

21. chitobiose N-acetylglucosaminohydrolase, EC 3.2.1.52
   N,N'-diacetylchitobiose + H2O <-> 2 N-acetyl-D-glucosamine  (intracellular)
   Genes: APA12_04270
   KEGG R00022, R06141

Subsystem: Amino sugar and nucleotide sugar metabolism